One subsystem of v4.1.2 (JBiaggi/GECKO), a genome-scale metabolic model of Yarrowia lipolytica: 14 reactions.

1. 1-phosphatidyl-1D-myo-inositol transport, ER membrane-cell envelope
   1-phosphatidyl-1D-myo-inositol [endoplasmic reticulum membrane] → 1-phosphatidyl-1D-myo-inositol [cell envelope]
   Note: Collapsed lipid metabolism

2. 1-phosphatidyl-1D-myo-inositol transport, ER membrane-cell envelope (reversible)
   1-phosphatidyl-1D-myo-inositol [cell envelope] → 1-phosphatidyl-1D-myo-inositol [endoplasmic reticulum membrane]
   Note: Collapsed lipid metabolism

3. phosphatidylcholine transport, ER membrane-cell envelope
   phosphatidylcholine [endoplasmic reticulum membrane] → phosphatidylcholine [cell envelope]
   Note: Collapsed lipid metabolism

4. phosphatidylcholine transport, ER membrane-cell envelope (reversible)
   phosphatidylcholine [cell envelope] → phosphatidylcholine [endoplasmic reticulum membrane]
   Note: Collapsed lipid metabolism

5. phosphatidylethanolamine transport, ER membrane-cell envelope
   phosphatidylethanolamine [endoplasmic reticulum membrane] → phosphatidylethanolamine [cell envelope]
   Note: Collapsed lipid metabolism

6. phosphatidylethanolamine transport, ER membrane-cell envelope (reversible)
   phosphatidylethanolamine [cell envelope] → phosphatidylethanolamine [endoplasmic reticulum membrane]
   Note: Collapsed lipid metabolism

7. phosphatidyl-L-serine transport, ER membrane-cell envelope
   phosphatidyl-L-serine [endoplasmic reticulum membrane] → phosphatidyl-L-serine [cell envelope]
   Note: Collapsed lipid metabolism

8. phosphatidyl-L-serine transport, ER membrane-cell envelope (reversible)
   phosphatidyl-L-serine [cell envelope] → phosphatidyl-L-serine [endoplasmic reticulum membrane]
   Note: Collapsed lipid metabolism

9. phosphatidate transport, cell envelope-ER membrane
   phosphatidate [cell envelope] → phosphatidate [endoplasmic reticulum membrane]
   Note: Collapsed lipid metabolism

10. phosphatidate transport, cell envelope-ER membrane (reversible)
   phosphatidate [endoplasmic reticulum membrane] → phosphatidate [cell envelope]
   Note: Collapsed lipid metabolism

11. 1-phosphatidyl-1D-myo-inositol 4-phosphate transport, cell envelope-ER membrane
   1-phosphatidyl-1D-myo-inositol 4-phosphate [cell envelope] → 1-phosphatidyl-1D-myo-inositol 4-phosphate [endoplasmic reticulum membrane]
   Note: Collapsed lipid metabolism

12. 1-phosphatidyl-1D-myo-inositol 4-phosphate transport, cell envelope-ER membrane (reversible)
   1-phosphatidyl-1D-myo-inositol 4-phosphate [endoplasmic reticulum membrane] → 1-phosphatidyl-1D-myo-inositol 4-phosphate [cell envelope]
   Note: Collapsed lipid metabolism

13. 1-phosphatidyl-1D-myo-inositol 4,5-bisphosphate transport, cell envelope-ER membrane
   1-phosphatidyl-1D-myo-inositol 4,5-bisphosphate [cell envelope] → 1-phosphatidyl-1D-myo-inositol 4,5-bisphosphate [endoplasmic reticulum membrane]
   Note: Collapsed lipid metabolism

14. 1-phosphatidyl-1D-myo-inositol 4,5-bisphosphate transport, cell envelope-ER membrane (reversible)
   1-phosphatidyl-1D-myo-inositol 4,5-bisphosphate [endoplasmic reticulum membrane] → 1-phosphatidyl-1D-myo-inositol 4,5-bisphosphate [cell envelope]
   Note: Collapsed lipid metabolism

Subsystem: Transport, ER membrane to cell envelope